Oxidative Phosphorylation in an organism that the file does not name
Subsystem of Published model iAI549, a genome-scale metabolic model of an organism that the file does not name. It holds 3 reactions and 30 genes.
The model file names no subsystems; reactions are grouped by the subsystem or pathway that their identifiers have in BiGG, VMH, KEGG or MetaCyc, so a group may be only a fragment of its pathway.

- 3 H [cytosol] + Menaquinone 8 [cytosol] + Nicotinamide adenine dinucleotide reduced [cytosol] => 2 H [extra_organism] + Menaquinol 8 [cytosol] + NAD+ [cytosol]. NADH dehydrogenase menaquinone 8 2 protons (EC 1.6.5.3), encoded by (35 and 36 and 37 and 38) or (249 and 250 and 251 and 252 and 253 and 254 and 255 and 256 and 257 and 258 and 259) or 149 or (241 and 242 and 243) or 91 or (185 and 186 and 187) or (391 and 392 and 393 and 394 and 395 and 396).
- 2 Demethylmenaquinone 8 [cytosol] + 3.8 H [cytosol] + Nicotinamide adenine dinucleotide reduced [cytosol] => 2 Demethylmenaquinol 8 [cytosol] + 2.8 H [extra_organism] + NAD+ [cytosol]. NADH dehydrogenase demethylmenaquinone 8 28 protons (EC 1.6.5.3), encoded by (35 and 36 and 37 and 38) or (249 and 250 and 251 and 252 and 253 and 254 and 255 and 256 and 257 and 258 and 259) or 149 or (241 and 242 and 243) or 91 or (185 and 186 and 187) or (391 and 392 and 393 and 394 and 395 and 396).
- H + Nicotinamide adenine dinucleotide phosphate reduced + Oxidized thioredoxin => NADP+ + Reduced thioredoxin in the cytosol. thioredoxin reductase NADPH (EC 1.6.4.5, 1.8.1.9), encoded by 126.